Lactobacillus antri DSM 16041 (Tjmoutinho/Lactobacillus): Glycine, serine and threonine metabolism
Organism: Limosilactobacillus antri DSM 16041
14 reactions and 18 genes.
The model file names no subsystems; reactions are grouped by the subsystem or pathway that their identifiers have in BiGG, VMH, KEGG or MetaCyc, so a group may be only a fragment of its pathway.

- L-Serine => NH3 + Pyruvate in the cytosol. L-serine ammonia-lyase (EC 4.2.1.13, 4.3.1.17, 4.3.1.19), encoded by 525309_._8_._peg_._963 and 525309_._8_._peg_._964.
- ATP + L-Aspartate <=> ADP + 4-Phospho-L-aspartate in the cytosol. ATP:L-aspartate 4-phosphotransferase (EC 2.7.2.4), encoded by 525309_._8_._peg_._1166.
- NADPH + H+ + 4-Phospho-L-aspartate => NADP + Phosphate + L-Aspartate4-semialdehyde in the cytosol. L-Aspartate-4-semialdehyde:NADP+ oxidoreductase (phosphorylating) (EC 1.2.1.11), encoded by 525309_._8_._peg_._232 or 525309_._8_._peg_._232.
- ATP + Glycerate <=> ADP + H+ + 3-Phosphoglycerate in the cytosol. ATP:(R)-glycerate 3-phosphotransferase (EC 2.7.1.31), encoded by 525309_._8_._peg_._428 or 525309_._8_._peg_._1703.
- NAD + 3-Phosphoglycerate <=> NADH + H+ + 3-Phosphonooxypyruvate in the cytosol. 3-Phospho-D-glycerate:NAD+ 2-oxidoreductase (EC 1.1.1.95), encoded by 525309_._8_._peg_._322.
- 2-Oxoglutarate + phosphoserine <=> L-Glutamate + 3-Phosphonooxypyruvate in the cytosol. 3-Phosphoserine:2-oxoglutarate aminotransferase (EC 2.6.1.52), encoded by 525309_._8_._peg_._1277.
- Glycine + L-Arginine <=> Ornithine + Glycocyamine in the cytosol. L-Arginine:glycine amidinotransferase (EC 2.1.4.1), encoded by 525309_._8_._peg_._424.
- NADP + Choline <=> NADPH + H+ + Betaine aldehyde in the cytosol. rxn12191 (EC 1.1.1.-, 1.1.1.1), encoded by 525309_._8_._peg_._1047 or 525309_._8_._peg_._120 or 525309_._8_._peg_._1461 or 525309_._8_._peg_._1911 or 525309_._8_._peg_._1945 or 525309_._8_._peg_._348.
- NAD + Choline <=> NADH + H+ + Betaine aldehyde in the cytosol. choline dehydrogenase (EC 1.1.1.1), encoded by 525309_._8_._peg_._1047 or 525309_._8_._peg_._120 or 525309_._8_._peg_._1461 or 525309_._8_._peg_._1911 or 525309_._8_._peg_._1945 or 525309_._8_._peg_._348.
- Tetrahydrofolate + S-Aminomethyldihydrolipoylprotein => NH3 + 5-10-Methylenetetrahydrofolate + Dihydrolipolprotein in the cytosol. S-aminomethyldihydrolipoylprotein:(6S)-tetrahydrofolate aminomethyltransferase (ammonia-forming) (EC 2.1.2.10), encoded by 525309_._8_._peg_._1744 or 525309_._8_._peg_._1039.
- NAD + Dihydrolipolprotein <=> NADH + H+ + Lipoylprotein in the cytosol. dihydrolipoylprotein:NAD+ oxidoreductase (EC 1.8.1.4), encoded by 525309_._8_._peg_._1744 or 525309_._8_._peg_._1744.
- H2O + Cystathionine => NH3 + L-Cysteine + 2-Oxobutyrate in the cytosol. L-cystathionine cysteine-lyase (deaminating; 2-oxobutanoate-forming) (EC 4.4.1.1), no gene assigned.
- Glycine + Acetaldehyde => L-Threonine in the cytosol. L-threonine acetaldehyde-lyase (glycine-forming) (EC 4.1.2.5), no gene assigned.
- L-Threonine => NH3 + 2-Oxobutyrate in the cytosol. L-threonine ammonia-lyase (2-oxobutanoate-forming) (EC 4.3.1.19), encoded by 525309_._8_._peg_._2065.